A KEGG organism pathway
Organism: Salmonella enterica subsp. enterica serovar Heidelberg 41578 (Prokaryotes > Bacteria > Enterobacteria > Salmonella)
Derived from the reference map by orthology, which does not show that the pathway is active here.

## Reaction sequence 1 (genes listed for only part of it)
Step 1: Sulfur-carrier protein => Adenylyl-[sulfur-carrier protein]. Sulfur-carrier protein + ATP <=> Adenylyl-[sulfur-carrier protein] + Diphosphate (R07459, EC 2.7.7.73). Catalysed by sulfur carrier protein ThiS adenylyltransferase: SEEH1578_06990.
Step 2: Adenylyl-[sulfur-carrier protein] => Thiocarboxy-[sulfur-carrier protein]. [Enzyme]-S-sulfanylcysteine + Adenylyl-[sulfur-carrier protein] + Reduced acceptor <=> AMP + Thiocarboxy-[sulfur-carrier protein] + [Enzyme]-cysteine + Acceptor (R07461, EC 2.8.1.4). Catalysed by tRNA uracil 4-sulfurtransferase: SEEH1578_11555.
Step 3: New starting compound: L-Tyrosine => Iminoglycine. L-Tyrosine + S-Adenosyl-L-methionine + Reduced acceptor <=> Iminoglycine + 4-Cresol + 5'-Deoxyadenosine + L-Methionine + Acceptor (R10246, EC 4.1.99.19). Catalysed by 2-iminoacetate synthase: thiH (SEEH1578_06975).
Step 4: 1-Deoxy-D-xylulose 5-phosphate + Iminoglycine + Thiocarboxy-[sulfur-carrier protein] => 2-[(2R,5Z)-2-Carboxy-4-methylthiazol-5(2H)-ylidene]ethyl phosphate. 1-Deoxy-D-xylulose 5-phosphate + Iminoglycine + Thiocarboxy-[sulfur-carrier protein] <=> 2-[(2R,5Z)-2-Carboxy-4-methylthiazol-5(2H)-ylidene]ethyl phosphate + Sulfur-carrier protein + 2 H2O (R10247, EC 2.8.1.10). Catalysed by thiazole synthase: thiG (SEEH1578_06980).
Step 5: 2-[(2R,5Z)-2-Carboxy-4-methylthiazol-5(2H)-ylidene]ethyl phosphate => 2-(2-Carboxy-4-methylthiazol-5-yl)ethyl phosphate. Reaction R09977. No gene is listed for this step.
Step 6: New starting compound: Aminoimidazole ribotide => 4-Amino-2-methyl-5-(phosphooxymethyl)pyrimidine. Aminoimidazole ribotide + S-Adenosyl-L-methionine <=> 4-Amino-2-methyl-5-(phosphooxymethyl)pyrimidine + 5'-Deoxyadenosine + L-Methionine + Formate + CO (R03472, EC 4.1.99.17). Catalysed by phosphomethylpyrimidine synthase: SEEH1578_07000.
Step 7: 4-Amino-2-methyl-5-(phosphooxymethyl)pyrimidine => 4-Amino-5-hydroxymethyl-2-methylpyrimidine diphosphate. ATP + 4-Amino-2-methyl-5-(phosphooxymethyl)pyrimidine <=> ADP + 4-Amino-5-hydroxymethyl-2-methylpyrimidine diphosphate (R04509, EC 2.7.4.7). Catalysed by hydroxymethylpyrimidine/phosphomethylpyrimidine kinase: SEEH1578_20000.
Step 8: 4-Amino-5-hydroxymethyl-2-methylpyrimidine diphosphate + 2-(2-Carboxy-4-methylthiazol-5-yl)ethyl phosphate => Thiamin monophosphate. 4-Amino-5-hydroxymethyl-2-methylpyrimidine diphosphate + 2-(2-Carboxy-4-methylthiazol-5-yl)ethyl phosphate <=> Thiamin monophosphate + Diphosphate + CO2 (R10712, EC 2.5.1.3). Catalysed by thiamine-phosphate pyrophosphorylase: SEEH1578_06995.
Step 9: Thiamin monophosphate => Thiamin diphosphate. ATP + Thiamin monophosphate <=> ADP + Thiamin diphosphate (R00617, EC 2.7.4.16). Catalysed by thiamine-monophosphate kinase: SEEH1578_11525.

## Reaction sequence 2
Step 1: 5-(2-Hydroxyethyl)-4-methylthiazole => 4-Methyl-5-(2-phosphooxyethyl)thiazole. ATP + 5-(2-Hydroxyethyl)-4-methylthiazole <=> ADP + 4-Methyl-5-(2-phosphooxyethyl)thiazole (R04448, EC 2.7.1.50). Catalysed by hydroxyethylthiazole kinase: SEEH1578_20005.
Step 2: New starting compound: 4-Amino-5-hydroxymethyl-2-methylpyrimidine => 4-Amino-2-methyl-5-(phosphooxymethyl)pyrimidine. ATP + 4-Amino-5-hydroxymethyl-2-methylpyrimidine <=> ADP + 4-Amino-2-methyl-5-(phosphooxymethyl)pyrimidine (R03471, EC 2.7.1.49). Catalysed by hydroxymethylpyrimidine/phosphomethylpyrimidine kinase: SEEH1578_20000.
Step 3: 4-Amino-2-methyl-5-(phosphooxymethyl)pyrimidine => 4-Amino-5-hydroxymethyl-2-methylpyrimidine diphosphate. Reaction R04509 (SEEH1578_20000), as in step 7 of reaction sequence 1.
Step 4: 4-Amino-5-hydroxymethyl-2-methylpyrimidine diphosphate + 4-Methyl-5-(2-phosphooxyethyl)thiazole => Thiamin monophosphate. 4-Amino-5-hydroxymethyl-2-methylpyrimidine diphosphate + 4-Methyl-5-(2-phosphooxyethyl)thiazole <=> Diphosphate + Thiamin monophosphate (R03223, EC 2.5.1.3). Catalysed by thiamine-phosphate pyrophosphorylase: SEEH1578_06995.

## Further reactions
- Thiamin monophosphate => Thiamine. Thiamin monophosphate + H2O <=> Thiamine + Orthophosphate (R02135, EC 3.1.3.100). Catalysed by ribosome biogenesis GTPase / thiamine phosphate phosphatase: SEEH1578_07930.
- Thiamin diphosphate => Thiamin monophosphate. Thiamin diphosphate + H2O <=> Thiamin monophosphate + Orthophosphate (R00615, EC 3.6.1.-). Catalysed by ribosome biogenesis GTPase / thiamine phosphate phosphatase: SEEH1578_07930.
- Thiamin diphosphate => Thiamin triphosphate. Thiamin diphosphate + ADP <=> Thiamin triphosphate + AMP (R11319, EC 2.7.4.3). Catalysed by adenylate kinase: adk (SEEH1578_11875).
- Thiamine => Thiamin monophosphate. ATP + Thiamine <=> ADP + Thiamin monophosphate (R02134, EC 2.7.1.89). Catalysed by thiamine kinase: thiK (SEEH1578_15275).
- D-Glyceraldehyde 3-phosphate + Pyruvate => 1-Deoxy-D-xylulose 5-phosphate. Pyruvate + D-Glyceraldehyde 3-phosphate <=> 1-Deoxy-D-xylulose 5-phosphate + CO2 (R05636, EC 2.2.1.7). Catalysed by 1-deoxy-D-xylulose-5-phosphate synthase: SEEH1578_11540.
- [Enzyme]-cysteine + L-Cysteine => [Enzyme]-S-sulfanylcysteine. [Enzyme]-cysteine + L-Cysteine <=> [Enzyme]-S-sulfanylcysteine + L-Alanine (R07460, EC 2.8.1.7). Catalysed by cysteine desulfurase: SEEH1578_22035.

The pathway described above: Thiamine metabolism - Salmonella enterica subsp. enterica serovar Heidelberg 41578
KEGG pathway seeh00730
Class: Metabolism > Metabolism of cofactors and vitamins

## Modules complete in this genome
- Thiamine biosynthesis, prokaryotes, AIR (+ DXP/tyrosine) => TMP/TPP (M00127)
- Thiamine salvage pathway, HMP/HET => TMP (M00899)
